A KEGG organism pathway
Organism: Chlamydia psittaci WS/RT/E30 (Prokaryotes > Bacteria > Chlamydiota > Chlamydia)
Projected from a reference pathway through KEGG orthologs, so not all of it need apply to this organism.

Reactions:
- L-Aspartate => 4-Phospho-L-aspartate. ATP + L-Aspartate <=> ADP + 4-Phospho-L-aspartate (R00480, EC 2.7.2.4). Catalysed by aspartate kinase: B601_0759.
- Pyruvate + L-Aspartate 4-semialdehyde => (2S,4S)-4-Hydroxy-2,3,4,5-tetrahydrodipicolinate. L-Aspartate 4-semialdehyde + Pyruvate <=> (2S,4S)-4-Hydroxy-2,3,4,5-tetrahydrodipicolinate + H2O (R10147, EC 4.3.3.7). Catalysed by 4-hydroxy-tetrahydrodipicolinate synthase: dapA (B601_0758).
- (2S,4S)-4-Hydroxy-2,3,4,5-tetrahydrodipicolinate => 2,3,4,5-Tetrahydrodipicolinate. 2,3,4,5-Tetrahydrodipicolinate + NAD+ + H2O <=> (2S,4S)-4-Hydroxy-2,3,4,5-tetrahydrodipicolinate + NADH + H+ (R04198, EC 1.17.1.8). Catalysed by 4-hydroxy-tetrahydrodipicolinate reductase: B601_0761.
- (2S,4S)-4-Hydroxy-2,3,4,5-tetrahydrodipicolinate => 2,3,4,5-Tetrahydrodipicolinate. 2,3,4,5-Tetrahydrodipicolinate + NADP+ + H2O <=> (2S,4S)-4-Hydroxy-2,3,4,5-tetrahydrodipicolinate + NADPH + H+ (R04199, EC 1.17.1.8). Catalysed by 4-hydroxy-tetrahydrodipicolinate reductase: B601_0761.

Other genes on the map:
- asd (B601_0760): aspartate-semialdehyde dehydrogenase [K00133; EC 1.2.1.11]

The pathway described above: Monobactam biosynthesis - Chlamydia psittaci WS/RT/E30
KEGG pathway cpst00261
Class: Metabolism > Biosynthesis of other secondary metabolites

Monobactams are beta-lactam antibiotics containing a monocyclic beta-lactam nucleus, which is structurally different from penicillin and cephalosporin core structures with another fused ring. This diagram shows biosynthesis of nocardicin A, a naturally occurring monobactam, via the pentapeptide formed by condensation of L-4-hydroxyphenylglycine (L-pHPG), L-arginine and L-serine. Other naturally occurring monobactams are also shown but the biosynthetic pathway is not yet fully characterized. Sulfazecin and other 3-aminomonobactamic acid derivatives are derived from serine or threonine, and tabtoxinine-beta-lactam is a phytotoxin. Aztreonam, a synthetic monobactam originally isolated as SQ 26,180 from Chromobacterium violaceum, is the first clinically used monobactam.
